One subsystem of Path2Models BMID000000141638, a genome-scale metabolic model of Lactococcus lactis subsp. cremoris (strain SK11): 1 reaction and 1 gene.
The model assigns no subsystems; reactions are grouped by the KEGG pathway of their KEGG reaction, so a group may be only a fragment of its pathway. Arrows are two-way because the pipeline did not curate directions.

1. sedoheptulose-7-phosphate:D-glyceraldehyde-3-phosphate glycolaldehydetransferase, EC 2.2.1.-, 2.2.1.1
   sedoheptulose 7-phosphate(2-) + 1-deoxy-1-imino-D-erythrose 4-phosphate <=> 3-amino-3-deoxy-D-fructose 6-phosphate + D-ribose 5-phosphate  (intracellular)
   Genes: LACR_1734

Subsystem: Biosynthesis of ansamycins